A KEGG organism pathway
Organism: Ensifer adhaerens Casida A (Prokaryotes > Bacteria > Alphaproteobacteria > Ensifer)
Derived from the reference map by orthology, which does not show that the pathway is active here.

Reactions:
1D-myo-Inositol 3-phosphate => myo-Inositol. 1D-myo-Inositol 3-phosphate + H2O <=> myo-Inositol + Orthophosphate (R01187, EC 3.1.3.25). Catalysed by myo-inositol-1(or 4)-monophosphatase: FA04_02170, FA04_15065, FA04_21310, FA04_31890, FA04_31940.
Inositol 1-phosphate => myo-Inositol. Inositol 1-phosphate + H2O <=> myo-Inositol + Orthophosphate (R01185, EC 3.1.3.25). Catalysed by myo-inositol-1(or 4)-monophosphatase: FA04_02170, FA04_15065, FA04_21310, FA04_31890, FA04_31940.
myo-Inositol <=> 2,4,6/3,5-Pentahydroxycyclohexanone. myo-Inositol + NAD+ <=> 2,4,6/3,5-Pentahydroxycyclohexanone + NADH + H+ (R01183, EC 1.1.1.18). Catalysed by myo-inositol 2-dehydrogenase / D-chiro-inositol 1-dehydrogenase: FA04_12640.
2,4,6/3,5-Pentahydroxycyclohexanone <=> 3D-3,5/4-Trihydroxycyclohexane-1,2-dione. 2,4,6/3,5-Pentahydroxycyclohexanone <=> 3D-3,5/4-Trihydroxycyclohexane-1,2-dione + H2O (R02782, EC 4.2.1.44). Catalysed by inosose dehydratase: FA04_19630, FA04_32500.
3D-3,5/4-Trihydroxycyclohexane-1,2-dione => 5-Deoxy-D-glucuronate. 3D-3,5/4-Trihydroxycyclohexane-1,2-dione + H2O <=> 5-Deoxy-D-glucuronate (R08603, EC 3.7.1.22). Catalysed by 3D-(3,5/4)-trihydroxycyclohexane-1,2-dione acylhydrolase (decyclizing): FA04_19635.
5-Deoxy-D-glucuronate <=> 2-Deoxy-5-keto-D-gluconic acid (R08503, EC 5.3.1.30). Catalysed by 5-deoxy-glucuronate isomerase: FA04_19625.
2-Deoxy-5-keto-D-gluconic acid => 2-Deoxy-5-keto-D-gluconic acid 6-phosphate. 2-Deoxy-5-keto-D-gluconic acid + ATP <=> 2-Deoxy-5-keto-D-gluconic acid 6-phosphate + ADP (R05661, EC 2.7.1.92). Catalysed by 5-dehydro-2-deoxygluconokinase: FA04_19640.
3-Oxopropanoate => Acetyl-CoA. 3-Oxopropanoate + CoA + NAD+ <=> Acetyl-CoA + CO2 + NADH + H+ (R00705, EC 1.2.1.18, 1.2.1.27). Catalysed by malonate-semialdehyde dehydrogenase (acetylating) / methylmalonate-semialdehyde dehydrogenase: FA04_01745.
3-Oxopropanoate => Acetyl-CoA. 3-Oxopropanoate + CoA + NADP+ <=> Acetyl-CoA + CO2 + NADPH + H+ (R00706, EC 1.2.1.18). Catalysed by malonate-semialdehyde dehydrogenase (acetylating) / methylmalonate-semialdehyde dehydrogenase: FA04_01745.
Glycerone phosphate => D-Glyceraldehyde 3-phosphate. D-Glyceraldehyde 3-phosphate <=> Glycerone phosphate (R01015, EC 5.3.1.1). Catalysed by triosephosphate isomerase (TIM): FA04_05960.
myo-Inositol 4-phosphate => myo-Inositol. myo-Inositol 4-phosphate + H2O <=> myo-Inositol + Orthophosphate (R01186, EC 3.1.3.25). Catalysed by myo-inositol-1(or 4)-monophosphatase: FA04_02170, FA04_15065, FA04_21310, FA04_31890, FA04_31940.
1D-chiro-Inositol <=> 1-Keto-D-chiro-inositol. 1D-chiro-Inositol + NAD+ <=> 1-Keto-D-chiro-inositol + NADH + H+ (R09951, EC 1.1.1.369). Catalysed by myo-inositol 2-dehydrogenase / D-chiro-inositol 1-dehydrogenase: FA04_12640.
1-Keto-D-chiro-inositol <=> 2,4,6/3,5-Pentahydroxycyclohexanone (R09952, EC 5.3.99.11). Catalysed by 2-keto-myo-inositol isomerase: FA04_24380.

This pathway is Inositol phosphate metabolism - Ensifer adhaerens Casida A.
KEGG pathway eah00562
Class: Metabolism > Carbohydrate metabolism
